Glutamate metabolism in Faecalibacterium prausnitzii
Subsystem of Faecalibacterium_prausnitzii_SL3_3_kbase_refined (hzauzqy/Exogenous-Nutrients), a genome-scale metabolic model of Faecalibacterium prausnitzii. It holds 5 reactions and 10 genes.

- D-Glutamate <-> L-glutamate in the cytosol. glutamate racemase (EC 5.1.1.3), encoded by Faecalibacterium_prausnitzii_SL3_3.fna_assembly.RAST.CDS.1786.
- ATP + L-glutamate + Ammonium -> ADP + L-glutamine + H+ + phosphate in the cytosol. Glutamine Synthetase (EC 6.3.1.2), encoded by Faecalibacterium_prausnitzii_SL3_3.fna_assembly.RAST.CDS.3107 or Faecalibacterium_prausnitzii_SL3_3.fna_assembly.RAST.CDS.3106.
- L-glutamine + H2O -> L-glutamate + Ammonium in the cytosol. glutaminase (EC 1.4.1.13, 1.4.7.1, 3.5.1.2), encoded by Faecalibacterium_prausnitzii_SL3_3.fna_assembly.RAST.CDS.1813 or Faecalibacterium_prausnitzii_SL3_3.fna_assembly.RAST.CDS.2222 or Faecalibacterium_prausnitzii_SL3_3.fna_assembly.RAST.CDS.1814.
- L-glutamate + H2O + NADP+ <-> 2-Oxoglutarate + H+ + NADPH + Ammonium in the cytosol. glutamate dehydrogenase (NADP) (EC 1.4.1.13, 1.4.1.3, 1.4.1.4), encoded by Faecalibacterium_prausnitzii_SL3_3.fna_assembly.RAST.CDS.2299 or Faecalibacterium_prausnitzii_SL3_3.fna_assembly.RAST.CDS.1582 or Faecalibacterium_prausnitzii_SL3_3.fna_assembly.RAST.CDS.2296 or Faecalibacterium_prausnitzii_SL3_3.fna_assembly.RAST.CDS.2295.
- 2 L-glutamate + NADP+ <-> 2-Oxoglutarate + L-glutamine + H+ + NADPH in the cytosol. L-Glutamate:NADP+ oxidoreductase (transaminating), encoded by Faecalibacterium_prausnitzii_SL3_3.fna_assembly.RAST.CDS.2295 and (Faecalibacterium_prausnitzii_SL3_3.fna_assembly.RAST.CDS.1582 or Faecalibacterium_prausnitzii_SL3_3.fna_assembly.RAST.CDS.2296).